One subsystem of Klebsiella_pneumoniae_subsp._pneumoniae_HS11286_Metacyc (JunGeng/Microbiota-D3), a genome-scale metabolic model of Klebsiella pneumoniae subsp. pneumoniae HS11286: 6 reactions and 12 genes.

1. 4-hydroxy-tetrahydrodipicolinate synthase, EC 4.3.3.7
   L-aspartate 4-semialdehyde + pyruvate -> (2S,4S)-4-hydroxy-2,3,4,5-tetrahydrodipicolinate + H+ + H2O  (system)
   Genes: KPHS_25570 or KPHS_34300 or KPHS_38840
   Evidence: PMID 20503968

2. 4-hydroxy-tetrahydrodipicolinate reductase, EC 1.17.1.8
   (2S,4S)-4-hydroxy-2,3,4,5-tetrahydrodipicolinate + NADH-P-OR-NOP + H+ -> (S)-2,3,4,5-tetrahydrodipicolinate + NAD(P)+ + H2O  (system)
   Genes: KPHS_07490
   Evidence: PMID 4378965

3. diaminopimelate epimerase, EC 5.1.1.7
   L,L-diaminopimelate <-> meso-diaminopimelate  (system)
   Genes: KPHS_01530

4. diaminopimelate decarboxylase, EC 4.1.1.20
   meso-diaminopimelate + H+ -> CO2 + L-lysine  (system)
   Genes: KPHS_43170

5. aspartate kinase;aspartokinase, EC 2.7.2.4
   ATP + L-aspartate -> ADP + L-aspartyl-4-phosphate  (system)
   Genes: KPHS_00870 or KPHS_02460 or KPHS_07120

6. aspartate semialdehyde dehydrogenase;aspartate-beta-semialdehyde dehydrogenase;aspartate-semialdehyde dehydrogenase, EC 1.2.1.11
   L-aspartate 4-semialdehyde + NADP+ + phosphate <-> L-aspartyl-4-phosphate + NADPH + H+  (system)
   Genes: KPHS_27230 or KPHS_37780 or KPHS_49510

Genes: KPHS_25570, KPHS_34300, KPHS_38840, KPHS_01530, KPHS_43170, KPHS_07490, KPHS_00870, KPHS_02460, KPHS_07120, KPHS_27230, KPHS_37780, KPHS_49510

Subsystem: L-lysine biosynthesis VI